Metabolic pathways - Natronocytophaga cellulosiphila ABcell3
KEGG pathway ncel01100
Organism: Natronocytophaga cellulosiphila ABcell3
Genes are placed on KEGG's reference pathway by orthology. The organism may not use every step.
Only part of this genome's gene assignments is listed here.
Class: Pathway map

Glycine cleavage system (module M00621, partly present)
(1) Glycine + Lipoylprotein <=> [Protein]-S8-aminomethyldihydrolipoyllysine + CO2. Reaction R03425.
(2) [Protein]-S8-aminomethyldihydrolipoyllysine + Tetrahydrofolate <=> Dihydrolipoylprotein + 5,10-Methylenetetrahydrofolate + Ammonia (R04125, EC 2.1.2.10). Catalysed by glycine cleavage system T protein (aminomethyltransferase): gcvT (RCC89_20890).
(3) Dihydrolipoylprotein <=> Lipoylprotein. Dihydrolipoylprotein + NAD+ <=> Lipoylprotein + NADH + H+ (R03815, EC 1.8.1.4). Catalysed by dihydrolipoyl dehydrogenase: lpdA (RCC89_09595), lpdA (RCC89_20290).
(4) From the substrate of step 2: Glycine + Tetrahydrofolate <=> Ammonia + 5,10-Methylenetetrahydrofolate. Glycine + Tetrahydrofolate + NAD+ <=> 5,10-Methylenetetrahydrofolate + Ammonia + CO2 + NADH + H+ (R01221, EC 1.4.1.27). Catalysed by dihydrolipoyl dehydrogenase: lpdA; glycine cleavage system T protein (aminomethyltransferase): gcvT.

Further reactions
* Acetyl-[acyl-carrier protein] + Malonyl-[acyl-carrier protein] <=> Acetoacetyl-[acp]. Acetyl-[acyl-carrier protein] + Malonyl-[acyl-carrier protein] <=> Acetoacetyl-[acp] + CO2 + Acyl-carrier protein (R04355, EC 2.3.1.179). Catalysed by 3-oxoacyl-[acyl-carrier-protein] synthase II: fabF (RCC89_18125).
* Butyryl-[acp] + Malonyl-[acyl-carrier protein] <=> 3-Oxohexanoyl-[acp]. Butyryl-[acp] + Malonyl-[acyl-carrier protein] <=> 3-Oxohexanoyl-[acp] + CO2 + Acyl-carrier protein (R04952, EC 2.3.1.179). Catalysed by 3-oxoacyl-[acyl-carrier-protein] synthase II: fabF.
* Hexanoyl-[acp] + Malonyl-[acyl-carrier protein] <=> 3-Oxooctanoyl-[acp]. Hexanoyl-[acp] + Malonyl-[acyl-carrier protein] <=> 3-Oxooctanoyl-[acp] + CO2 + Acyl-carrier protein (R04957, EC 2.3.1.179). Catalysed by 3-oxoacyl-[acyl-carrier-protein] synthase II: fabF.
* Octanoyl-[acp] + Malonyl-[acyl-carrier protein] <=> 3-Oxodecanoyl-[acp]. Octanoyl-[acp] + Malonyl-[acyl-carrier protein] <=> 3-Oxodecanoyl-[acp] + CO2 + Acyl-carrier protein (R04960, EC 2.3.1.179). Catalysed by 3-oxoacyl-[acyl-carrier-protein] synthase II: fabF.
* Decanoyl-[acp] + Malonyl-[acyl-carrier protein] <=> 3-Oxododecanoyl-[acp]. Decanoyl-[acp] + Malonyl-[acyl-carrier protein] <=> 3-Oxododecanoyl-[acp] + CO2 + Acyl-carrier protein (R04963, EC 2.3.1.179). Catalysed by 3-oxoacyl-[acyl-carrier-protein] synthase II: fabF.
* Dodecanoyl-[acyl-carrier protein] + Malonyl-[acyl-carrier protein] <=> 3-Oxotetradecanoyl-[acp]. Dodecanoyl-[acyl-carrier protein] + Malonyl-[acyl-carrier protein] <=> 3-Oxotetradecanoyl-[acp] + CO2 + Acyl-carrier protein (R04726, EC 2.3.1.179). Catalysed by 3-oxoacyl-[acyl-carrier-protein] synthase II: fabF.
* Tetradecanoyl-[acp] + Malonyl-[acyl-carrier protein] <=> 3-Oxohexadecanoyl-[acp]. Tetradecanoyl-[acp] + Malonyl-[acyl-carrier protein] <=> 3-Oxohexadecanoyl-[acp] + CO2 + Acyl-carrier protein (R04968, EC 2.3.1.179). Catalysed by 3-oxoacyl-[acyl-carrier-protein] synthase II: fabF.
* Fumarate <=> (S)-Malate. (S)-Malate <=> Fumarate + H2O (R01082, EC 4.2.1.2). Catalysed by fumarate hydratase, class II: fumC (RCC89_04620).
* Succinate <=> Succinyl-CoA. ATP + Succinate + CoA <=> ADP + Orthophosphate + Succinyl-CoA (R00405, EC 6.2.1.5). Catalysed by succinyl-CoA synthetase alpha subunit: sucD (RCC89_17915).
* 5'-Phosphoribosyl-N-formylglycinamide <=> 2-(Formamido)-N1-(5'-phosphoribosyl)acetamidine. ATP + 5'-Phosphoribosyl-N-formylglycinamide + L-Glutamine + H2O <=> ADP + Orthophosphate + 2-(Formamido)-N1-(5'-phosphoribosyl)acetamidine + L-Glutamate (R04463, EC 6.3.5.3). Catalysed by phosphoribosylformylglycinamidine synthase: purL (RCC89_13125).
* Phosphoenolpyruvate <=> Pyruvate. ATP + Pyruvate <=> ADP + Phosphoenolpyruvate (R00200, EC 2.7.1.40). Catalysed by pyruvate kinase: pyk (RCC89_18110).
* D-erythro-1-(Imidazol-4-yl)glycerol 3-phosphate <=> 3-(Imidazol-4-yl)-2-oxopropyl phosphate. D-erythro-1-(Imidazol-4-yl)glycerol 3-phosphate <=> 3-(Imidazol-4-yl)-2-oxopropyl phosphate + H2O (R03457, EC 4.2.1.19). Catalysed by imidazoleglycerol-phosphate dehydratase / histidinol-phosphatase: hisB (RCC89_17555).
* L-Histidinol phosphate <=> L-Histidinol. L-Histidinol phosphate + H2O <=> L-Histidinol + Orthophosphate (R03013, EC 3.1.3.15). Catalysed by imidazoleglycerol-phosphate dehydratase / histidinol-phosphatase: hisB.
* L-Glutamyl-tRNA(Glu) <=> (S)-4-Amino-5-oxopentanoate. L-Glutamyl-tRNA(Glu) + NADPH + H+ <=> (S)-4-Amino-5-oxopentanoate + tRNA(Glu) + NADP+ (R04109, EC 1.2.1.70). Catalysed by glutamyl-tRNA reductase: hemA (RCC89_00525).
* Malonyl-[acp] methyl ester <=> 3-Ketoglutaryl-[acp] methyl ester. Malonyl-[acp] methyl ester + Malonyl-[acyl-carrier protein] <=> 3-Ketoglutaryl-[acp] methyl ester + CO2 + Acyl-carrier protein (R10115, EC 2.3.1.179). Catalysed by 3-oxoacyl-[acyl-carrier-protein] synthase II: fabF.
* Glutaryl-[acp] methyl ester <=> 3-Ketopimeloyl-[acp] methyl ester. Glutaryl-[acp] methyl ester + Malonyl-[acyl-carrier protein] <=> 3-Ketopimeloyl-[acp] methyl ester + CO2 + Acyl-carrier protein (R10119, EC 2.3.1.179). Catalysed by 3-oxoacyl-[acyl-carrier-protein] synthase II: fabF.
* Thiamin monophosphate <=> Thiamin diphosphate. ATP + Thiamin monophosphate <=> ADP + Thiamin diphosphate (R00617, EC 2.7.4.16). Catalysed by thiamine-monophosphate kinase: thiL (RCC89_09175).
* L-Aspartate <=> 4-Phospho-L-aspartate. ATP + L-Aspartate <=> ADP + 4-Phospho-L-aspartate (R00480, EC 2.7.2.4). Catalysed by bifunctional aspartokinase / homoserine dehydrogenase 1: thrA (RCC89_00245).
* (2S,4S)-4-Hydroxy-2,3,4,5-tetrahydrodipicolinate <=> 2,3,4,5-Tetrahydrodipicolinate. 2,3,4,5-Tetrahydrodipicolinate + NAD+ + H2O <=> (2S,4S)-4-Hydroxy-2,3,4,5-tetrahydrodipicolinate + NADH + H+ (R04198, EC 1.17.1.8). Catalysed by 4-hydroxy-tetrahydrodipicolinate reductase: dapB (RCC89_16535).
* (2S,4S)-4-Hydroxy-2,3,4,5-tetrahydrodipicolinate <=> 2,3,4,5-Tetrahydrodipicolinate. 2,3,4,5-Tetrahydrodipicolinate + NADP+ + H2O <=> (2S,4S)-4-Hydroxy-2,3,4,5-tetrahydrodipicolinate + NADPH + H+ (R04199, EC 1.17.1.8). Catalysed by 4-hydroxy-tetrahydrodipicolinate reductase: dapB.
* L-Aspartate 4-semialdehyde <=> L-Homoserine. L-Homoserine + NAD+ <=> L-Aspartate 4-semialdehyde + NADH + H+ (R01773, EC 1.1.1.3). Catalysed by bifunctional aspartokinase / homoserine dehydrogenase 1: thrA.
* L-Aspartate 4-semialdehyde <=> L-Homoserine. L-Homoserine + NADP+ <=> L-Aspartate 4-semialdehyde + NADPH + H+ (R01775, EC 1.1.1.3). Catalysed by bifunctional aspartokinase / homoserine dehydrogenase 1: thrA.
* 3,4-Dihydroxy-L-phenylalanine <=> 4,5-seco-Dopa. 3,4-Dihydroxy-L-phenylalanine + Oxygen <=> 4,5-seco-Dopa (R08836, EC 1.13.11.-). Catalysed by 4,5-DOPA dioxygenase extradiol: ygiD (RCC89_14120).
* Deamino-NAD+ <=> NAD+. ATP + Deamino-NAD+ + L-Glutamine + H2O <=> AMP + Diphosphate + NAD+ + L-Glutamate (R00257, EC 6.3.5.1). Catalysed by NAD+ synthase (glutamine-hydrolysing): nadE (RCC89_07990).
* Enzyme N6-(dihydrolipoyl)lysine <=> Enzyme N6-(lipoyl)lysine. Enzyme N6-(dihydrolipoyl)lysine + NAD+ <=> Enzyme N6-(lipoyl)lysine + NADH + H+ (R07618, EC 1.8.1.4). Catalysed by dihydrolipoyl dehydrogenase: lpdA.
* L-Citrulline + L-Aspartate <=> N-(L-Arginino)succinate. ATP + L-Citrulline + L-Aspartate <=> AMP + Diphosphate + N-(L-Arginino)succinate (R01954, EC 6.3.4.5). Catalysed by argininosuccinate synthase: argG (RCC89_06600).
* 2-Dehydro-3-deoxy-D-arabino-heptonate 7-phosphate <=> 3-Dehydroquinate. 2-Dehydro-3-deoxy-D-arabino-heptonate 7-phosphate <=> 3-Dehydroquinate + Orthophosphate (R03083, EC 4.2.3.4). Catalysed by 3-dehydroquinate synthase: aroB (RCC89_18775).
* Acetate <=> Acetyl-CoA. ATP + Acetate + CoA <=> AMP + Diphosphate + Acetyl-CoA (R00235, EC 6.2.1.1). Catalysed by acetyl-CoA synthetase: acs (RCC89_07975).
* Orotate + 5-Phospho-alpha-D-ribose 1-diphosphate <=> Orotidine 5'-phosphate. Orotidine 5'-phosphate + Diphosphate <=> Orotate + 5-Phospho-alpha-D-ribose 1-diphosphate (R01870, EC 2.4.2.10). Catalysed by orotate phosphoribosyltransferase: pyrE (RCC89_09895).
* Sedoheptulose 7-phosphate <=> D-glycero-beta-D-manno-Heptose 7-phosphate (R05645, EC 5.3.1.28). Catalysed by D-sedoheptulose 7-phosphate isomerase: lpcA (RCC89_04790).
* S-Adenosyl-L-homocysteine <=> L-Homocysteine. S-Adenosyl-L-homocysteine + H2O <=> Adenosine + L-Homocysteine (R00192, EC 3.13.2.1). Catalysed by adenosylhomocysteinase: ahcY (RCC89_20090).
* Xanthosine 5'-phosphate <=> GMP. ATP + Xanthosine 5'-phosphate + Ammonia <=> AMP + Diphosphate + GMP (R01230, EC 6.3.5.2). Catalysed by GMP synthase (glutamine-hydrolysing): guaA (RCC89_18085).
* Xanthosine 5'-phosphate <=> GMP. ATP + Xanthosine 5'-phosphate + L-Glutamine + H2O <=> AMP + Diphosphate + GMP + L-Glutamate (R01231, EC 6.3.5.2). Catalysed by GMP synthase (glutamine-hydrolysing): guaA.
* Sulfate <=> Adenylyl sulfate. ATP + Sulfate <=> Diphosphate + Adenylyl sulfate (R00529, EC 2.7.7.4). Catalysed by sulfate adenylyltransferase subunit 2: cysD (RCC89_05735).
* UDP-alpha-D-galactose <=> UDP-glucose. UDP-glucose <=> UDP-alpha-D-galactose (R00291, EC 5.1.3.2). Catalysed by UDP-glucose 4-epimerase: galE (RCC89_05355).
* Sedoheptulose 7-phosphate <=> D-glycero-alpha-D-manno-Heptose 7-phosphate (R09769, EC 5.3.1.28). Catalysed by D-sedoheptulose 7-phosphate isomerase: lpcA.
* Ubiquinone + NADH + H+ => Ubiquinol + NAD+. Ubiquinone + NADH + H+ + 4 H+ <=> Ubiquinol + NAD+ + 4 H+ (R11945, EC 7.1.1.2). Catalysed by NADH-quinone oxidoreductase subunit F: nuoF (RCC89_14845).
* 2-Oxoadipate <=> Glutaryl-CoA. 2-Oxoadipate + CoA + NAD+ <=> Glutaryl-CoA + CO2 + NADH + H+ (R01933, EC 1.2.1.-). Catalysed by dihydrolipoyl dehydrogenase: lpdA.
* Malonyl-[acyl-carrier protein] + Hexadecanoyl-[acp] <=> 3-Oxostearoyl-[acp]. Hexadecanoyl-[acp] + Malonyl-[acyl-carrier protein] <=> 3-Oxostearoyl-[acp] + Acyl-carrier protein + CO2 (R07762, EC 2.3.1.179). Catalysed by 3-oxoacyl-[acyl-carrier-protein] synthase II: fabF.
* Acetate <=> Acetyl adenylate. ATP + Acetate <=> Diphosphate + Acetyl adenylate (R00316, EC 6.2.1.1). Catalysed by acetyl-CoA synthetase: acs.
* Acetyl adenylate <=> Acetyl-CoA. Acetyl adenylate + CoA <=> AMP + Acetyl-CoA (R00236, EC 6.2.1.1). Catalysed by acetyl-CoA synthetase: acs.
* Pyruvate <=> Acetyl-CoA. Pyruvate + CoA + NAD+ <=> Acetyl-CoA + CO2 + NADH + H+ (R00209, EC 1.2.1.104). Catalysed by dihydrolipoyl dehydrogenase: lpdA.
* Phosphoenolpyruvate <=> Pyruvate. Nucleoside triphosphate + Pyruvate <=> NDP + Phosphoenolpyruvate (R02320, EC 2.7.1.40). Catalysed by pyruvate kinase: pyk.
* 2-Oxoglutarate <=> Succinyl-CoA. 2-Oxoglutarate + CoA + NAD+ <=> Succinyl-CoA + CO2 + NADH + H+ (R08549, EC 1.2.1.105). Catalysed by dihydrolipoyl dehydrogenase: lpdA.
* Itaconate <=> Itaconyl-CoA. ATP + Itaconate + CoA <=> ADP + Orthophosphate + Itaconyl-CoA (R02404, EC 6.2.1.5). Catalysed by succinyl-CoA synthetase alpha subunit: sucD.
* GDP <=> GTP. GTP + Pyruvate <=> GDP + Phosphoenolpyruvate (R00430, EC 2.7.1.40). Catalysed by pyruvate kinase: pyk.
* Guanine <=> GMP. GMP + Diphosphate <=> Guanine + 5-Phospho-alpha-D-ribose 1-diphosphate (R01229, EC 2.4.2.8). Catalysed by hypoxanthine phosphoribosyltransferase: hpt (RCC89_07000).
* Xanthine <=> Xanthosine 5'-phosphate. Xanthosine 5'-phosphate + Diphosphate <=> Xanthine + 5-Phospho-alpha-D-ribose 1-diphosphate (R02142, EC 2.4.2.8). Catalysed by hypoxanthine phosphoribosyltransferase: hpt.
* Tetrahydrofolate <=> 10-Formyltetrahydrofolate. 10-Formyltetrahydrofolate + H2O <=> Formate + Tetrahydrofolate (R00944, EC 3.5.1.10). Catalysed by formyltetrahydrofolate deformylase: purU (RCC89_02610).
* dATP <=> dADP. dATP + Pyruvate <=> dADP + Phosphoenolpyruvate (R01138, EC 2.7.1.40). Catalysed by pyruvate kinase: pyk.
* IMP <=> Hypoxanthine. IMP + Diphosphate <=> Hypoxanthine + 5-Phospho-alpha-D-ribose 1-diphosphate (R01132, EC 2.4.2.8). Catalysed by hypoxanthine phosphoribosyltransferase: hpt.
* CMP <=> Cytidine. ATP + Cytidine <=> ADP + CMP (R00513, EC 2.7.1.48). Catalysed by uridine kinase: udk (RCC89_06630).
* CMP <=> Cytidine. UTP + Cytidine <=> UDP + CMP (R00516). Catalysed by uridine kinase: udk.
* CMP <=> Cytidine. GTP + Cytidine <=> GDP + CMP (R00517, EC 2.7.1.48). Catalysed by uridine kinase: udk.
* CMP <=> Cytidine. dATP + Cytidine <=> dADP + CMP (R01548). Catalysed by uridine kinase: udk.
* CMP <=> Cytidine. dGTP + Cytidine <=> dGDP + CMP (R02091). Catalysed by uridine kinase: udk.
* CMP <=> Cytidine. dCTP + Cytidine <=> dCDP + CMP (R02371). Catalysed by uridine kinase: udk.
* CMP <=> Cytidine. dUTP + Cytidine <=> dUDP + CMP (R02372). Catalysed by uridine kinase: udk.
* UMP <=> Uridine. UTP + Uridine <=> UDP + UMP (R00967). Catalysed by uridine kinase: udk.
* UMP <=> Uridine. GTP + Uridine <=> GDP + UMP (R00968, EC 2.7.1.48). Catalysed by uridine kinase: udk.
* UMP <=> Uridine. ITP + Uridine <=> IDP + UMP (R00970). Catalysed by uridine kinase: udk.
* UMP <=> Uridine. dGTP + Uridine <=> dGDP + UMP (R01880). Catalysed by uridine kinase: udk.
* UMP <=> Uridine. dTTP + Uridine <=> dTDP + UMP (R02097). Catalysed by uridine kinase: udk.
* UMP <=> Uridine. dCTP + Uridine <=> dCDP + UMP (R02327). Catalysed by uridine kinase: udk.
* UMP <=> Uridine. dUTP + Uridine <=> dUDP + UMP (R02332). Catalysed by uridine kinase: udk.
* dGDP <=> dGTP. dGTP + Pyruvate <=> dGDP + Phosphoenolpyruvate (R01858, EC 2.7.1.40). Catalysed by pyruvate kinase: pyk.
* Propanoate <=> Propanoyl-CoA. ATP + Propanoate + CoA <=> AMP + Diphosphate + Propanoyl-CoA (R00925, EC 6.2.1.1). Catalysed by acetyl-CoA synthetase: acs.
* Acyl-[acyl-carrier protein] + Malonyl-[acyl-carrier protein] <=> 3-Oxoacyl-[acyl-carrier protein] + CO2 + Acyl-carrier protein (R02768, EC 2.3.1.179). Catalysed by 3-oxoacyl-[acyl-carrier-protein] synthase II: fabF.

Other genes on the map
* atpA (RCC89_04955): F-type H+/Na+-transporting ATPase subunit alpha [K02111; EC 7.1.2.2, 7.2.2.1]
* atpD (RCC89_00535): F-type H+/Na+-transporting ATPase subunit beta [K02112; EC 7.1.2.2, 7.2.2.1]
* atpC (RCC89_00540): F-type H+-transporting ATPase subunit epsilon [K02114]

Modules complete in this genome
* De novo purine biosynthesis, PRPP + glutamine => IMP (M00048)
